galactolipid synthesis, eukaryotic pathway in an organism or community that the file does not name
Subsystem of Model Exported from COBRA Toolbox (emilpaulitz/PCM), a genome-scale metabolic model of an organism or community that the file does not name. It holds 17 reactions and 3 genes.

1. monogalactosyldiacylglycerol synthase, EC 2.4.1.46
   UDP-alpha-D-galactose [chloroplast] + [GL0201] DG(16:0/18:2(9Z,12Z)), eukaryotic [chloroplastMembrane] + 0.44804 prot_standard [chloroplast] → Uridine diphosphate [chloroplast] + H+, proton [chloroplast] + [GL0501] MGDG(16:0/18:2(9Z,12Z)), eukaryotic [chloroplastMembrane]

2. omega-6 fatty acid desaturase, chloroplastic, EC 1.14.19.23
   O2, oxygen [chloroplast] + 2 H+, proton [chloroplast] + 2 Reduced ferredoxin [chloroplast] + [GL0501] MGDG(18:1(9Z)/18:2(9Z,12Z)) [chloroplastMembrane] + 91.6688 prot_G01065 [chloroplast] → 2 H2O, water [chloroplast] + 2 Oxidized ferredoxin [chloroplast] + [GL0501] MGDG(18:2(9Z,12Z)/18:2(9Z,12Z)) [chloroplastMembrane]
   Genes: ATBur_0_4G38080

3. sn-2 acyl-lipid omega-3 desaturase, chloroplastic, EC 1.14.19.35
   O2, oxygen [chloroplast] + 2 H+, proton [chloroplast] + 2 Reduced ferredoxin [chloroplast] + [GL0501] MGDG(18:2(9Z,12Z)/18:2(9Z,12Z)) [chloroplastMembrane] + 70.4363 prot_G00842 [chloroplast] → 2 H2O, water [chloroplast] + 2 Oxidized ferredoxin [chloroplast] + [GL0501] MGDG(18:2(9Z,12Z)_18:3(9Z,12Z,15Z)) [chloroplastMembrane]
   Genes: ATBur_0_3G20070

4. sn-2 acyl-lipid omega-3 desaturase, chloroplastic, EC 1.14.19.35
   O2, oxygen [chloroplast] + 2 H+, proton [chloroplast] + 2 Reduced ferredoxin [chloroplast] + [GL0501] MGDG(18:2(9Z,12Z)_18:3(9Z,12Z,15Z)) [chloroplastMembrane] + 70.4363 prot_G00842 [chloroplast] → 2 H2O, water [chloroplast] + 2 Oxidized ferredoxin [chloroplast] + [GL0501] MGDG(18:3(9Z,12Z,15Z)/18:3(9Z,12Z,15Z)) [chloroplastMembrane]
   Genes: ATBur_0_3G20070

5. sn-2 acyl-lipid omega-3 desaturase, chloroplastic, EC 1.14.19.35
   O2, oxygen [chloroplast] + 2 H+, proton [chloroplast] + 2 Reduced ferredoxin [chloroplast] + [GL0501] MGDG(18:2(9Z,12Z)_18:3(9Z,12Z,15Z)) [chloroplastMembrane] + 69.1585 prot_G01220 [chloroplast] → 2 H2O, water [chloroplast] + 2 Oxidized ferredoxin [chloroplast] + [GL0501] MGDG(18:3(9Z,12Z,15Z)/18:3(9Z,12Z,15Z)) [chloroplastMembrane]
   Genes: ATBur_0_5G14420

6. sn-2 acyl-lipid omega-3 desaturase, chloroplastic, EC 1.14.19.35
   O2, oxygen [chloroplast] + 2 H+, proton [chloroplast] + 2 Reduced ferredoxin [chloroplast] + [GL0501] MGDG(18:2(9Z,12Z)/18:2(9Z,12Z)) [chloroplastMembrane] + 69.1585 prot_G01220 [chloroplast] → 2 H2O, water [chloroplast] + 2 Oxidized ferredoxin [chloroplast] + [GL0501] MGDG(18:2(9Z,12Z)_18:3(9Z,12Z,15Z)) [chloroplastMembrane]
   Genes: ATBur_0_5G14420

7. omega-6 fatty acid desaturase, chloroplastic, EC 1.14.19.23
   O2, oxygen [chloroplast] + 2 H+, proton [chloroplast] + 2 Reduced ferredoxin [chloroplast] + [GL0501] DGDG(18:1(9Z)_18:2(9Z,12Z)) [chloroplastMembrane] + 91.6688 prot_G01065 [chloroplast] → 2 H2O, water [chloroplast] + 2 Oxidized ferredoxin [chloroplast] + [GL0501] DGDG(18:2(9Z,12Z)/18:2(9Z,12Z)) [chloroplastMembrane]
   Genes: ATBur_0_4G38080

8. sn-2 acyl-lipid omega-3 desaturase, chloroplastic, EC 1.14.19.35
   O2, oxygen [chloroplast] + 2 H+, proton [chloroplast] + 2 Reduced ferredoxin [chloroplast] + [GL0501] DGDG(18:2(9Z,12Z)/18:2(9Z,12Z)) [chloroplastMembrane] + 70.4363 prot_G00842 [chloroplast] → 2 H2O, water [chloroplast] + 2 Oxidized ferredoxin [chloroplast] + [GL0501] DGDG(18:2(9Z,12Z)_18:3(9Z,12Z,15Z)) [chloroplastMembrane]
   Genes: ATBur_0_3G20070

9. sn-2 acyl-lipid omega-3 desaturase, chloroplastic, EC 1.14.19.35
   O2, oxygen [chloroplast] + 2 H+, proton [chloroplast] + 2 Reduced ferredoxin [chloroplast] + [GL0501] DGDG(18:2(9Z,12Z)_18:3(9Z,12Z,15Z)) [chloroplastMembrane] + 70.4363 prot_G00842 [chloroplast] → 2 H2O, water [chloroplast] + 2 Oxidized ferredoxin [chloroplast] + [GL0501] DGDG(18:3(9Z,12Z,15Z)/18:3(9Z,12Z,15Z)) [chloroplastMembrane]
   Genes: ATBur_0_3G20070

10. sn-2 acyl-lipid omega-3 desaturase, chloroplastic, EC 1.14.19.35
   O2, oxygen [chloroplast] + 2 H+, proton [chloroplast] + 2 Reduced ferredoxin [chloroplast] + [GL0501] DGDG(18:2(9Z,12Z)_18:3(9Z,12Z,15Z)) [chloroplastMembrane] + 69.1585 prot_G01220 [chloroplast] → 2 H2O, water [chloroplast] + 2 Oxidized ferredoxin [chloroplast] + [GL0501] DGDG(18:3(9Z,12Z,15Z)/18:3(9Z,12Z,15Z)) [chloroplastMembrane]
   Genes: ATBur_0_5G14420

11. sn-2 acyl-lipid omega-3 desaturase, chloroplastic, EC 1.14.19.35
   O2, oxygen [chloroplast] + 2 H+, proton [chloroplast] + 2 Reduced ferredoxin [chloroplast] + [GL0501] DGDG(18:2(9Z,12Z)/18:2(9Z,12Z)) [chloroplastMembrane] + 69.1585 prot_G01220 [chloroplast] → 2 H2O, water [chloroplast] + 2 Oxidized ferredoxin [chloroplast] + [GL0501] DGDG(18:2(9Z,12Z)_18:3(9Z,12Z,15Z)) [chloroplastMembrane]
   Genes: ATBur_0_5G14420

12. sn-2 acyl-lipid omega-3 desaturase, chloroplastic, EC 1.14.19.35
   O2, oxygen [chloroplast] + 2 H+, proton [chloroplast] + 2 Reduced ferredoxin [chloroplast] + [GL0501] MGDG(16:0/18:2(9Z,12Z)), eukaryotic [chloroplastMembrane] + 70.4363 prot_G00842 [chloroplast] → 2 H2O, water [chloroplast] + 2 Oxidized ferredoxin [chloroplast] + [GL0501] MGDG(16:0/18:3(9Z,12Z,15Z)), eukaryotic [chloroplastMembrane]
   Genes: ATBur_0_3G20070

13. sn-2 acyl-lipid omega-3 desaturase, chloroplastic, EC 1.14.19.35
   O2, oxygen [chloroplast] + 2 H+, proton [chloroplast] + 2 Reduced ferredoxin [chloroplast] + [GL0501] MGDG(16:0/18:2(9Z,12Z)), eukaryotic [chloroplastMembrane] + 69.1585 prot_G01220 [chloroplast] → 2 H2O, water [chloroplast] + 2 Oxidized ferredoxin [chloroplast] + [GL0501] MGDG(16:0/18:3(9Z,12Z,15Z)), eukaryotic [chloroplastMembrane]
   Genes: ATBur_0_5G14420

14. sn-2 acyl-lipid omega-3 desaturase, chloroplastic, EC 1.14.19.35
   O2, oxygen [chloroplast] + 2 H+, proton [chloroplast] + 2 Reduced ferredoxin [chloroplast] + [GL0501] DGDG(16:0/18:2(9Z,12Z)), eukaryotic [chloroplastMembrane] + 70.4363 prot_G00842 [chloroplast] → 2 H2O, water [chloroplast] + 2 Oxidized ferredoxin [chloroplast] + [GL0501] DGDG(16:0/18:3(9Z,12Z,15Z)), eukaryotic [chloroplastMembrane]
   Genes: ATBur_0_3G20070

15. sn-2 acyl-lipid omega-3 desaturase, chloroplastic, EC 1.14.19.35
   O2, oxygen [chloroplast] + 2 H+, proton [chloroplast] + 2 Reduced ferredoxin [chloroplast] + [GL0501] DGDG(16:0/18:2(9Z,12Z)), eukaryotic [chloroplastMembrane] + 69.1585 prot_G01220 [chloroplast] → 2 H2O, water [chloroplast] + 2 Oxidized ferredoxin [chloroplast] + [GL0501] DGDG(16:0/18:3(9Z,12Z,15Z)), eukaryotic [chloroplastMembrane]
   Genes: ATBur_0_5G14420

16. digalactosyldiacylglycerol synthase, EC 2.4.1.241
   UDP-alpha-D-galactose [chloroplast] + [GL0501] MGDG(16:0/18:2(9Z,12Z)), eukaryotic [chloroplastMembrane] + 0.44804 prot_standard [chloroplast] → Uridine diphosphate [chloroplast] + H+, proton [chloroplast] + [GL0501] DGDG(16:0/18:2(9Z,12Z)), eukaryotic [chloroplastMembrane]

17. monogalactosyldiacylglycerol synthase, EC 2.4.1.46
   UDP-alpha-D-galactose [chloroplast] + [GL0201] DG(18:2(9Z,12Z)/18:2(9Z,12Z)) [chloroplastMembrane] + 0.44804 prot_standard [chloroplast] → Uridine diphosphate [chloroplast] + H+, proton [chloroplast] + [GL0501] MGDG(18:2(9Z,12Z)/18:2(9Z,12Z)) [chloroplastMembrane]